Pantothenate and CoA biosynthesis in Pseudostreptobacillus hongkongensis
Subsystem of 1162717.3 (emmamglass/ProbioticsAndWomensHealth), a genome-scale metabolic model of Pseudostreptobacillus hongkongensis. It holds 10 reactions and 7 genes.
The model file names no subsystems; reactions are grouped by the subsystem or pathway that their identifiers have in BiGG, VMH, KEGG or MetaCyc, so a group may be only a fragment of its pathway.
Gene identifiers with a prefix, such as smf:Smon_0568, appear to be sequence matches in KEGG and can belong to other species.

1. CoA:apo-[acyl-carrier-protein] pantetheinephosphotransferase (rxn06023_c), EC 2.7.8.-, 2.7.8.7
   apo-ACP + CoA <-> ACP + Adenosine 3-5-bisphosphate  (cytosol)
   Genes: smf:Smon_0568

2. ATP:pantothenate 4'-phosphotransferase (rxn02128_c), EC 2.7.1.33, 2.7.1.34
   Pantetheine + ATP <-> Phosphopantetheine + ADP + H+  (cytosol)
   Genes: smf:Smon_0238

3. Pantetheine-Phosphate Adenylyltransferase (rxn32643_c), EC 2.7.7.3
   Phosphopantetheine + ATP -> Dephospho-CoA + PPi  (cytosol)
   Genes: smf:Smon_0777

4. Dephospho-Coa Kinase (rxn33067_c), EC 2.7.1.24
   ATP + Dephospho-CoA -> ADP + CoA + H+  (cytosol)
   Genes: smf:Smon_0274

5. ATP:pantothenate 4'-phosphotransferase (rxn03047_c), EC 2.7.1.33
   N-Pantothenoylcysteine + ATP <-> (R)-4'-Phosphopantothenoyl-L-cysteine + ADP + H+  (cytosol)
   Genes: smf:Smon_0238

6. N-[(R)-4'-Phosphopantothenoyl]-L-cysteine carboxy-lyase (rxn02341_c), EC 4.1.1.36
   (R)-4'-Phosphopantothenoyl-L-cysteine + H+ -> CO2 + Phosphopantetheine  (cytosol)
   Genes: smf:Smon_0732

7. (R)-Pantoate:NADP+ 2-oxidoreductase (rxn37906_c), EC 1.1.1.169
   Pantoate + NADP <-> 2-Dehydropantoate + NADPH + H+  (cytosol)
   Genes: smf:Smon_1285 or sdz:Asd1617_00381

8. ATP:pantothenate 4-phosphotransferase (R03018_c)
   PAN [extracellular] + H2O [cytosol] + ATP [cytosol] -> ADP [cytosol] + Phosphate [cytosol] + H+ [cytosol] + PAN [cytosol]

9. ATP:pantothenate 4'-phosphotransferase (rxn12510_c), EC 2.7.1.33
   PAN + ATP <-> 4-phosphopantothenate + ADP + H+  (cytosol)
   Genes: smf:Smon_0238

10. (R)-4'-Phosphopantothenate:L-Cysteine Ligase (rxn09177_c), EC 6.3.2.5
   4-phosphopantothenate + CTP + L-Cysteine -> PPi + CMP + 2 H+ + (R)-4'-Phosphopantothenoyl-L-cysteine  (cytosol)
   Genes: smf:Smon_0732